One subsystem of Cecum.out.p_ctg.gfa.seq.fa.len.circular.fa.009 (ParkinsonLab/ChickenGIT_modeling), a genome-scale metabolic model of an organism or community that the file does not name: 3 reactions and 1 gene.

1. 3-oxoadipate:NAD+ oxidoreductase, EC 1.3.1.32
   H+ + NADH + Maleylacetate => NAD + 3-Oxoadipate  (cytosol)
   Genes: Cecum_out_p_ctg_gfa_seq_fa_len_circular__186080_184671

2. 3-oxoadipate:NADP+ oxidoreductase, EC 1.3.1.32
   H+ + NADPH + Maleylacetate => NADP + 3-Oxoadipate  (cytosol)
   Genes: Cecum_out_p_ctg_gfa_seq_fa_len_circular__186080_184671

3. maleylacetate reductase, EC 1.3.1.32
   H+ + NADH + 5-Methylmaleylacetate => NAD + 2-Methyl-3-oxoadipate  (cytosol)
   Genes: Cecum_out_p_ctg_gfa_seq_fa_len_circular__186080_184671

Subsystem: gamma-hexachlorocyclohexane degradation